Cardiolipin Biosynthesis CL(22:5(7Z,10Z,13Z,16Z,19Z)/20:5(5Z,8Z,11Z,14Z,17Z)/22:6(4Z,7Z,10Z,13Z,16Z,19Z)/20:5(5Z,8Z,11Z,14Z,17Z)) (SMP0338543)

Organism: Mus musculus
Category: Metabolite Pathway / Metabolic

Summary:
Cardiolipin (CL) is an important component of the inner mitochondrial membrane where it constitutes about 20% of the total lipid composition. It is essential for the optimal function of numerous enzymes that are involved in mitochondrial energy metabolism (Wikipedia). Cardiolipin biosynthesis occurs mainly in the mitochondria, but there also exists an alternative synthesis route for CDP-diacylglycerol that takes place in the endoplasmic reticulum. This second route may supplement this pathway. All membrane-localized enzymes are coloured dark green in the image. First, dihydroxyacetone phosphate (or glycerone phosphate) from glycolysis is used by the cytosolic enzyme glycerol-3-phosphate dehydrogenase [NAD(+)] to synthesize sn-glycerol 3-phosphate. Second, the mitochondrial outer membrane enzyme glycerol-3-phosphate acyltransferase esterifies an acyl-group to the sn-1 position of sn-glycerol 3-phosphate to form 1-acyl-sn-glycerol 3-phosphate (lysophosphatidic acid or LPA). Third, the enzyme 1-acyl-sn-glycerol-3-phosphate acyltransferase converts LPA into phosphatidic acid (PA or 1,2-diacyl-sn-glycerol 3-phosphate) by esterifying an acyl-group to the sn-2 position of the glycerol backbone. PA is then transferred to the inner mitochondrial membrane to continue cardiolipin synthesis. Fourth, magnesium-dependent phosphatidate cytidylyltransferase catalyzes the conversion of PA into CDP-diacylglycerol. Fifth, CDP-diacylglycerol--glycerol-3-phosphate 3-phosphatidyltransferase synthesizes phosphatidylglycerophosphate (PGP). Sixth, phosphatidylglycerophosphatase and protein-tyrosine phosphatase dephosphorylates PGP to form phosphatidylglycerol (PG). Last, cardiolipin synthase catalyzes the synthesis of cardiolipin by transferring a phosphatidyl group from a second CDP-diacylglycerol to PG. It requires a divalent metal cation cofactor.

References:
PMID 3027100, PMID 3755721, PMID 3015943, PMID 1721057, PMID 16682971, PMID 16141072